Metabolic pathways - Deinococcus sp. AJ005 (part 5 of 7)
KEGG pathway dein01100
Organism: Deinococcus sp. AJ005 (Prokaryotes > Bacteria > Deinococcota > Deinococcus)
Derived from the reference map by orthology, which does not show that the pathway is active here.

Further reactions
- Pyridoxine phosphate <=> Pyridoxal phosphate. Pyridoxine phosphate + Oxygen <=> Hydrogen peroxide + Pyridoxal phosphate (R00278, EC 1.4.3.5). Catalysed by pyridoxamine 5'-phosphate oxidase: pdxH (DAAJ005_06425).
- Thiamin monophosphate <=> Thiamine. Thiamin monophosphate + H2O <=> Thiamine + Orthophosphate (R02135, EC 3.1.3.100). Catalysed by ribosome biogenesis GTPase / thiamine phosphate phosphatase: rsgA (DAAJ005_03845).
- Thiamine <=> Thiamin diphosphate. ATP + Thiamine <=> AMP + Thiamin diphosphate (R00619, EC 2.7.6.2). Catalysed by thiamine pyrophosphokinase: DAAJ005_02735.
- 2-trans,6-trans-Farnesal <=> Farnesoic acid. 2-trans,6-trans-Farnesal + NAD+ + H2O <=> Farnesoic acid + NADH + H+ (R08146, EC 1.2.1.3). Catalysed by aldehyde dehydrogenase (NAD+): DAAJ005_07560.
- L-Threonine <=> 2-Oxobutanoate. L-Threonine <=> 2-Oxobutanoate + Ammonia (R00996, EC 4.3.1.19). Catalysed by threonine dehydratase: ilvA.
- (Gal)1 (GlcNAc)2 (S)1 <=> (Gal)1 (GlcNAc)1 (S)1. G13074 + H2O <=> G01391 + N-Acetyl-D-glucosamine (R07809, EC 3.2.1.52). Catalysed by hexosaminidase: DAAJ005_10095.
- (Gal)1 (GlcNAc)2 (S)2 <=> (Gal)1 (GlcNAc)1 (S)1. G13073 + H2O <=> G01391 + N-Acetyl-D-glucosamine 6-sulfate (R07810, EC 3.2.1.52). Catalysed by hexosaminidase: DAAJ005_10095.
- N-Acetyl-D-mannosamine <=> N-Acetyl-D-mannosamine 6-phosphate. ATP + N-Acetyl-D-mannosamine <=> ADP + N-Acetyl-D-mannosamine 6-phosphate (R02705, EC 2.7.1.60). Catalysed by N-acylmannosamine kinase: DAAJ005_01555.
- Ammonia <=> L-Glutamine. ATP + L-Glutamate + Ammonia <=> ADP + Orthophosphate + L-Glutamine (R00253, EC 6.3.1.2). Catalysed by glutamine synthetase: DAAJ005_07815, DAAJ005_07825.
- (2R)-O-Phospho-3-sulfolactate <=> (2R)-3-Sulfolactate. (2R)-O-Phospho-3-sulfolactate + H2O <=> (2R)-3-Sulfolactate + Orthophosphate (R05789, EC 3.1.3.71). Catalysed by 2-phosphosulfolactate phosphatase: DAAJ005_13580.
- (2R)-3-Sulfolactate <=> 3-Sulfopyruvate. (2R)-3-Sulfolactate + NAD+ <=> 3-Sulfopyruvate + NADH + H+ (R07136, EC 1.1.1.37). Catalysed by malate dehydrogenase: DAAJ005_17085.
- L-Arginine <=> L-Ornithine + Urea. L-Arginine + H2O <=> L-Ornithine + Urea (R00551, EC 3.5.3.1). Catalysed by arginase: rocF (DAAJ005_16020).
- D-Mannonate <=> 2-Dehydro-3-deoxy-D-gluconate. D-Mannonate <=> 2-Dehydro-3-deoxy-D-gluconate + H2O (R05606, EC 4.2.1.8). Catalysed by mannonate dehydratase: DAAJ005_01680.
- L-Tyrosine <=> 3-(4-Hydroxyphenyl)pyruvate. L-Tyrosine + 2-Oxoglutarate <=> 3-(4-Hydroxyphenyl)pyruvate + L-Glutamate (R00734, EC 2.6.1.1, 2.6.1.9). Catalysed by aspartate aminotransferase: DAAJ005_14365; histidinol-phosphate aminotransferase: DAAJ005_11445, DAAJ005_12250.
- 3-Oxopropanoate <=> Acetyl-CoA. 3-Oxopropanoate + CoA + NAD+ <=> Acetyl-CoA + CO2 + NADH + H+ (R00705, EC 1.2.1.18, 1.2.1.27). Catalysed by malonate-semialdehyde dehydrogenase (acetylating) / methylmalonate-semialdehyde dehydrogenase: DAAJ005_00680.
- 3-Oxopropanoate <=> Acetyl-CoA. 3-Oxopropanoate + CoA + NADP+ <=> Acetyl-CoA + CO2 + NADPH + H+ (R00706, EC 1.2.1.18). Catalysed by malonate-semialdehyde dehydrogenase (acetylating) / methylmalonate-semialdehyde dehydrogenase: DAAJ005_00680.
- Acetoacetate <=> (R)-3-Hydroxybutanoate. (R)-3-Hydroxybutanoate + NAD+ <=> Acetoacetate + NADH + H+ (R01361, EC 1.1.1.30). Catalysed by 3-hydroxybutyrate dehydrogenase: DAAJ005_01415.
- 3-Aminopropanal <=> beta-Alanine. 3-Aminopropanal + NAD+ + H2O <=> beta-Alanine + NADH + H+ (R00904, EC 1.2.1.3). Catalysed by aldehyde dehydrogenase (NAD+): DAAJ005_07560.
- Decaprenol phosphate + UDP-N-acetyl-D-glucosamine <=> GlcNAc-pyrophosphoryldecaprenol. UDP-N-acetyl-D-glucosamine + Decaprenol phosphate <=> UMP + GlcNAc-pyrophosphoryldecaprenol (R12075, EC 2.7.8.35). Catalysed by UDP-GlcNAc:undecaprenyl-phosphate/decaprenyl-phosphate GlcNAc-1-phosphate transferase: DAAJ005_08975.
- S-Adenosyl-L-methionine <=> S-Adenosyl-L-homocysteine. S-Adenosyl-L-methionine + DNA cytosine <=> S-Adenosyl-L-homocysteine + 5-Methylcytosine in DNA (R04858, EC 2.1.1.37). Catalysed by DNA (cytosine-5)-methyltransferase 1: DAAJ005_00225.
- 1D-myo-Inositol 3-phosphate <=> myo-Inositol. 1D-myo-Inositol 3-phosphate + H2O <=> myo-Inositol + Orthophosphate (R01187, EC 3.1.3.25). Catalysed by myo-inositol-1(or 4)-monophosphatase: DAAJ005_03690.
- N4-Acetylaminobutanal <=> 4-Acetamidobutanoate. N4-Acetylaminobutanal + NAD+ + H2O <=> 4-Acetamidobutanoate + NADH + H+ (R05050, EC 1.2.1.3). Catalysed by aldehyde dehydrogenase (NAD+): DAAJ005_07560.
- 2-Oxo-2,3-dihydrofuran-5-acetate <=> 3-Oxoadipate. 2-Oxo-2,3-dihydrofuran-5-acetate + H2O <=> 3-Oxoadipate (R02991, EC 3.1.1.24). Catalysed by 3-oxoadipate enol-lactonase: DAAJ005_00560.
- 1-Acyl-sn-glycerol 3-phosphate <=> Phosphatidate. Phosphatidate + CoA <=> 1-Acyl-sn-glycerol 3-phosphate + Acyl-CoA (R02241, EC 2.3.1.51). Catalysed by 1-acyl-sn-glycerol-3-phosphate acyltransferase: DAAJ005_01230, DAAJ005_05660, DAAJ005_12450, DAAJ005_15615.
- (S)-1-Pyrroline-5-carboxylate <=> L-Proline. L-Proline + NAD+ <=> (S)-1-Pyrroline-5-carboxylate + NADH + H+ (R01248, EC 1.5.1.2). Catalysed by pyrroline-5-carboxylate reductase: proC.
- delta-Carotene <=> alpha-Carotene (R06962, EC 5.5.1.19). Catalysed by lycopene beta-cyclase: DAAJ005_11865.
- 3-(Methylthio)propanoyl-CoA <=> 3-(Methylthio)acryloyl-CoA. 3-(Methylthio)propanoyl-CoA + Acceptor <=> 3-(Methylthio)acryloyl-CoA + Reduced acceptor (R11130, EC 1.3.99.41). Catalysed by 3-(methylsulfanyl)propanoyl-CoA dehydrogenase: DAAJ005_02440.
- 1,6-Anhydro-N-acetyl-beta-muramate <=> N-Acetylmuramic acid 6-phosphate. ATP + 1,6-Anhydro-N-acetyl-beta-muramate + H2O <=> ADP + N-Acetylmuramic acid 6-phosphate (R12755, EC 2.7.1.170). Catalysed by anhydro-N-acetylmuramic acid kinase: DAAJ005_01265.
- 3-Phospho-D-glycerate <=> 3-Phosphonooxypyruvate. 3-Phospho-D-glycerate + NAD+ <=> 3-Phosphonooxypyruvate + NADH + H+ (R01513, EC 1.1.1.95). Catalysed by D-3-phosphoglycerate dehydrogenase / 2-oxoglutarate reductase: DAAJ005_10380.
- Chorismate <=> Prephenate (R01715, EC 5.4.99.5). Catalysed by 3-deoxy-7-phosphoheptulonate synthase / chorismate mutase: aroF.
- Prephenate <=> Phenylpyruvate. Prephenate <=> Phenylpyruvate + H2O + CO2 (R01373, EC 4.2.1.51). Catalysed by prephenate dehydratase: DAAJ005_13735.
- Phenylpyruvate <=> L-Phenylalanine. L-Phenylalanine + 2-Oxoglutarate <=> Phenylpyruvate + L-Glutamate (R00694, EC 2.6.1.1, 2.6.1.9). Catalysed by aspartate aminotransferase: DAAJ005_14365; histidinol-phosphate aminotransferase: DAAJ005_11445, DAAJ005_12250.
- Prephenate <=> 3-(4-Hydroxyphenyl)pyruvate. Prephenate + NAD+ <=> 3-(4-Hydroxyphenyl)pyruvate + CO2 + NADH + H+ (R01728, EC 1.3.1.12). Catalysed by prephenate dehydrogenase: DAAJ005_07210.
- 1-Acylglycerol <=> Glycerol. 1-Acylglycerol + H2O <=> Glycerol + Fatty acid (R01351, EC 3.1.1.23). Catalysed by acylglycerol lipase: DAAJ005_08670.
- alpha-D-Glucose 6-phosphate <=> D-Glucose 1-phosphate. D-Glucose 1-phosphate <=> alpha-D-Glucose 6-phosphate (R00959, EC 5.4.2.2). Catalysed by phosphoglucomutase: DAAJ005_11230.
- Siroheme <=> 12,18-Didecarboxysiroheme. Siroheme <=> 12,18-Didecarboxysiroheme + 2 CO2 (R12000, EC 4.1.1.111). Catalysed by siroheme decarboxylase: DAAJ005_09180.
- L-Ornithine <=> D-Ornithine (R00672, EC 5.1.1.12). Catalysed by ornithine racemase: DAAJ005_11255.
- L-Arogenate <=> L-Phenylalanine. L-Arogenate <=> L-Phenylalanine + H2O + CO2 (R00691, EC 4.2.1.51). Catalysed by prephenate dehydratase: DAAJ005_13735.
- O-Acetyl-L-serine + Hydrogen sulfide <=> L-Cysteine. O-Acetyl-L-serine + Hydrogen sulfide <=> L-Cysteine + Acetate (R00897, EC 2.5.1.47). Catalysed by cysteine synthase: cysK (DAAJ005_17935).
- UDP-N-acetyl-alpha-D-glucosamine <=> UDP-N-acetyl-D-mannosamine (R00420, EC 5.1.3.14). Catalysed by UDP-N-acetylglucosamine 2-epimerase (non-hydrolysing): DAAJ005_08945.
- UDP-alpha-D-galactose <=> UDP-alpha-D-galactofuranose (R00505, EC 5.4.99.9). Catalysed by UDP-galactopyranose mutase: glf (DAAJ005_01940).
- Hexadecanoic acid <=> Palmitoyl-CoA. ATP + Hexadecanoic acid + CoA <=> AMP + Palmitoyl-CoA + Diphosphate (R01280, EC 6.2.1.3). Catalysed by long-chain-fatty-acid---CoA ligase: DAAJ005_08510, DAAJ005_12435.
- Ubiquinone + NADH + H+ => Ubiquinol + NAD+. Ubiquinone + NADH + H+ + 4 H+ <=> Ubiquinol + NAD+ + 4 H+ (R11945, EC 7.1.1.2). Catalysed by NADH-quinone oxidoreductase subunit A: DAAJ005_05430; NADH-quinone oxidoreductase subunit B: DAAJ005_05435; NADH-quinone oxidoreductase subunit C: DAAJ005_05440; NADH-quinone oxidoreductase subunit D: nuoD (DAAJ005_05445); NADH-quinone oxidoreductase subunit E: nuoE (DAAJ005_05455); NADH-quinone oxidoreductase subunit F: nuoF (DAAJ005_05460); NADH-quinone oxidoreductase subunit G: nuoG (DAAJ005_05470); NADH-quinone oxidoreductase subunit H: nuoH (DAAJ005_05475); NADH-quinone oxidoreductase subunit I: nuoI (DAAJ005_05480); NADH-quinone oxidoreductase subunit J: DAAJ005_05485; NADH-quinone oxidoreductase subunit K: nuoK (DAAJ005_05490); NADH-quinone oxidoreductase subunit L: nuoL (DAAJ005_05495); NADH-quinone oxidoreductase subunit M: DAAJ005_05500; NADH-quinone oxidoreductase subunit N: DAAJ005_05505.
- D-Ribose 5-phosphate <=> 5-Phospho-alpha-D-ribose 1-diphosphate. ATP + D-Ribose 5-phosphate <=> AMP + 5-Phospho-alpha-D-ribose 1-diphosphate (R01049, EC 2.7.6.1). Catalysed by ribose-phosphate pyrophosphokinase: DAAJ005_07040.
- Plastoquinol + Oxidized plastocyanin => Plastoquinone + Reduced plastocyanin. Plastoquinol + 2 Oxidized plastocyanin + 2 H+ <=> Plastoquinone + 2 Reduced plastocyanin + 4 H+ (R03817, EC 7.1.1.6). Catalysed by cytochrome b6-f complex iron-sulfur subunit: DAAJ005_00770, DAAJ005_11685.
- D-Ribose 5-phosphate + D-Glyceraldehyde 3-phosphate + L-Glutamine <=> Pyridoxal phosphate. D-Ribose 5-phosphate + D-Glyceraldehyde 3-phosphate + L-Glutamine <=> Pyridoxal phosphate + L-Glutamate + 3 H2O + Orthophosphate (R10089, EC 4.3.3.6). Catalysed by pyridoxal 5'-phosphate synthase pdxS subunit: pdxS (DAAJ005_09815); pyridoxal 5'-phosphate synthase pdxT subunit: pdxT (DAAJ005_09820).
- 2-Oxoadipate <=> Glutaryl-CoA. 2-Oxoadipate + CoA + NAD+ <=> Glutaryl-CoA + CO2 + NADH + H+ (R01933, EC 1.2.1.-). Catalysed by dihydrolipoyl dehydrogenase: lpdA; 2-oxoglutarate dehydrogenase E2 component (dihydrolipoamide succinyltransferase): odhB.
- Malonyl-[acyl-carrier protein] + Hexadecanoyl-[acp] <=> 3-Oxostearoyl-[acp]. Hexadecanoyl-[acp] + Malonyl-[acyl-carrier protein] <=> 3-Oxostearoyl-[acp] + Acyl-carrier protein + CO2 (R07762, EC 2.3.1.179). Catalysed by 3-oxoacyl-[acyl-carrier-protein] synthase II: fabF.
- 3-Oxostearoyl-[acp] <=> (3R)-3-Hydroxyoctadecanoyl-[acyl-carrier protein]. 3-Oxostearoyl-[acp] + NADPH + H+ <=> (3R)-3-Hydroxyoctadecanoyl-[acyl-carrier protein] + NADP+ (R07763, EC 1.1.1.100). Catalysed by 3-oxoacyl-[acyl-carrier protein] reductase: DAAJ005_01375, tmpR, DAAJ005_04120, fabG, DAAJ005_06385.
- (3R)-3-Hydroxyoctadecanoyl-[acyl-carrier protein] <=> (2E)-Octadecenoyl-[acp]. (3R)-3-Hydroxyoctadecanoyl-[acyl-carrier protein] <=> (2E)-Octadecenoyl-[acp] + H2O (R07764, EC 2.3.1.-, 4.2.1.-). Catalysed by 3-hydroxyacyl-[acyl-carrier-protein] dehydratase: fabZ.
- (2E)-Octadecenoyl-[acp] <=> Octadecanoyl-[acyl-carrier protein]. (2E)-Octadecenoyl-[acp] + NADH + H+ <=> Octadecanoyl-[acyl-carrier protein] + NAD+ (R07765, EC 1.3.1.9). Catalysed by enoyl-[acyl-carrier protein] reductase I: DAAJ005_03200.
- CoA <=> Acyl-carrier protein. CoA + Apo-[acyl-carrier protein] <=> Adenosine 3',5'-bisphosphate + Acyl-carrier protein (R01625, EC 2.7.8.7). Catalysed by holo-[acyl-carrier protein] synthase: DAAJ005_12655.
- Hexadecanoyl-[acp] <=> Hexadecenoyl-[acyl-carrier protein]. Hexadecanoyl-[acp] + 2 Reduced ferredoxin + Oxygen + 2 H+ <=> Hexadecenoyl-[acyl-carrier protein] + 2 Oxidized ferredoxin + 2 H2O (R08161, EC 1.14.19.2). Catalysed by acyl-[acyl-carrier protein] desaturase: DAAJ005_12230.
- Acetoacetyl-CoA <=> Acetoacetate. Succinyl-CoA + Acetoacetate <=> Succinate + Acetoacetyl-CoA (R00410, EC 2.8.3.5). Catalysed by 3-oxoacid CoA-transferase: DAAJ005_01830; 3-oxoacid CoA-transferase subunit A: DAAJ005_09610; 3-oxoacid CoA-transferase subunit B: DAAJ005_09605.
- Acetoacetyl-CoA <=> (S)-3-Hydroxybutanoyl-CoA. (S)-3-Hydroxybutanoyl-CoA + NADP+ <=> Acetoacetyl-CoA + NADPH + H+ (R01976, EC 1.1.1.157). Catalysed by 3-hydroxybutyryl-CoA dehydrogenase: DAAJ005_10130.
- 3-Oxopropanoate <=> beta-Alanine. beta-Alanine + 2-Oxoglutarate <=> 3-Oxopropanoate + L-Glutamate (R00908, EC 2.6.1.19, 2.6.1.55). Catalysed by 4-aminobutyrate aminotransferase: DAAJ005_05630; taurine---2-oxoglutarate transaminase: DAAJ005_00675.
- Propanoyl-CoA <=> Propanoyl phosphate. Propanoyl-CoA + Orthophosphate <=> Propanoyl phosphate + CoA (R00921, EC 2.3.1.8). Catalysed by phosphate acetyltransferase: DAAJ005_17910.
- Propanoyl-CoA <=> 2-Methylacetoacetyl-CoA. Propanoyl-CoA + Acetyl-CoA <=> CoA + 2-Methylacetoacetyl-CoA (R00927, EC 2.3.1.16). Catalysed by acetyl-CoA acyltransferase: DAAJ005_01475, DAAJ005_12755.
- Propanoyl-CoA <=> Enzyme N6-(S-propyldihydrolipoyl)lysine. Propanoyl-CoA + Enzyme N6-(dihydrolipoyl)lysine <=> CoA + Enzyme N6-(S-propyldihydrolipoyl)lysine (R10998, EC 2.3.1.168). Catalysed by 2-oxoisovalerate dehydrogenase E2 component (dihydrolipoyl transacylase): DAAJ005_18180.
- 2,5-Dichloro-4-oxohex-2-enedioate <=> 2,5-Dichloro-carboxymethylenebut-2-en-4-olide. 2,5-Dichloro-carboxymethylenebut-2-en-4-olide + H2O <=> 2,5-Dichloro-4-oxohex-2-enedioate (R06835, EC 3.1.1.45). Catalysed by carboxymethylenebutenolidase: DAAJ005_04850, DAAJ005_16630, DAAJ005_16985.
- L-Glutamate <=> L-Glutamine. L-Glutamine + H2O <=> L-Glutamate + Ammonia (R00256, EC 3.5.1.2, 6.3.5.5). Catalysed by carbamoyl-phosphate synthase large subunit: carB; carbamoyl-phosphate synthase small subunit: carA; phosphoribosylformylglycinamidine synthase subunit PurQ / glutaminase: purQ.
- L-Glutamate <=> D-Glutamate (R00260, EC 5.1.1.3). Catalysed by glutamate racemase: DAAJ005_13995, DAAJ005_14740.
- 2-Oxoglutarate <=> L-Glutamate. 2 L-Glutamate + NADP+ <=> L-Glutamine + 2-Oxoglutarate + NADPH + H+ (R00114, EC 1.4.1.13). Catalysed by glutamate synthase (NADPH) large chain: DAAJ005_05720; glutamate synthase (NADPH) small chain: DAAJ005_05715.
- L-Glutamate <=> (S)-1-Pyrroline-5-carboxylate. (S)-1-Pyrroline-5-carboxylate + NAD+ + 2 H2O <=> L-Glutamate + NADH + H+ (R00707, EC 1.2.1.88). Catalysed by 1-pyrroline-5-carboxylate dehydrogenase: pruA, DAAJ005_08780.
- 2-Oxoglutarate <=> L-Glutamate. L-Glutamate + NAD+ + H2O <=> 2-Oxoglutarate + Ammonia + NADH + H+ (R00243, EC 1.4.1.3). Catalysed by glutamate dehydrogenase (NAD(P)+): DAAJ005_06250, DAAJ005_06255.
- Glyoxylate <=> 2-Hydroxy-3-oxopropanoate. 2 Glyoxylate <=> 2-Hydroxy-3-oxopropanoate + CO2 (R00013, EC 4.1.1.47). Catalysed by tartronate-semialdehyde synthase: gcl (DAAJ005_17790).
- (4R)-4-Hydroxy-2-oxoglutarate <=> L-erythro-4-Hydroxyglutamate. L-erythro-4-Hydroxyglutamate + 2-Oxoglutarate <=> (4R)-4-Hydroxy-2-oxoglutarate + L-Glutamate (R05052, EC 2.6.1.1). Catalysed by aspartate aminotransferase: DAAJ005_14365.
- L-erythro-4-Hydroxyglutamate <=> L-1-Pyrroline-3-hydroxy-5-carboxylate. L-1-Pyrroline-3-hydroxy-5-carboxylate + NAD+ + 2 H2O <=> L-erythro-4-Hydroxyglutamate + NADH + H+ (R04444, EC 1.2.1.88). Catalysed by 1-pyrroline-5-carboxylate dehydrogenase: pruA, DAAJ005_08780.
- L-erythro-4-Hydroxyglutamate <=> L-1-Pyrroline-3-hydroxy-5-carboxylate. L-1-Pyrroline-3-hydroxy-5-carboxylate + NADP+ + 2 H2O <=> L-erythro-4-Hydroxyglutamate + NADPH + H+ (R04445, EC 1.2.1.88). Catalysed by 1-pyrroline-5-carboxylate dehydrogenase: pruA, DAAJ005_08780.
- L-erythro-4-Hydroxyglutamate <=> L-4-Hydroxyglutamate semialdehyde. L-erythro-4-Hydroxyglutamate + NADH + H+ <=> L-4-Hydroxyglutamate semialdehyde + NAD+ + H2O (R05051, EC 1.2.1.88). Catalysed by 1-pyrroline-5-carboxylate dehydrogenase: pruA, DAAJ005_08780.
- Glyoxylate <=> Glycolate. Glycolate + Acceptor <=> Glyoxylate + Reduced acceptor (R00476, EC 1.1.99.14). Catalysed by glycolate dehydrogenase FAD-linked subunit: DAAJ005_07845; glycolate dehydrogenase iron-sulfur subunit: glcF.
- L-Serine + Glyoxylate <=> Glycine + Hydroxypyruvate. L-Serine + Pyruvate <=> Hydroxypyruvate + L-Alanine (R00585, EC 2.6.1.51). Catalysed by alanine-glyoxylate transaminase / serine-glyoxylate transaminase / serine-pyruvate transaminase: DAAJ005_09850.
- Pyridoxine <=> Pyridoxine phosphate. ATP + Pyridoxine <=> ADP + Pyridoxine phosphate (R01909, EC 2.7.1.35). Catalysed by pyridoxine kinase: pdxY (DAAJ005_05000).
- Hydroxypyruvate <=> 2-Hydroxy-3-oxopropanoate (R01394, EC 5.3.1.22). Catalysed by hydroxypyruvate isomerase: DAAJ005_17795.
- Glycine <=> L-2-Amino-3-oxobutanoic acid. Acetyl-CoA + Glycine <=> CoA + L-2-Amino-3-oxobutanoic acid (R00371, EC 2.3.1.29). Catalysed by glycine C-acetyltransferase: DAAJ005_02280.
- Glycine <=> L-Threonine. L-Threonine <=> Glycine + Acetaldehyde (R00751, EC 4.1.2.48). Catalysed by threonine aldolase: DAAJ005_07060.
- L-Threonine <=> L-2-Amino-3-oxobutanoic acid. L-Threonine + NAD+ <=> L-2-Amino-3-oxobutanoic acid + NADH + H+ (R01465, EC 1.1.1.103). Catalysed by threonine 3-dehydrogenase: DAAJ005_06400.
- alpha-Aminopropiononitrile <=> Alanine. alpha-Aminopropiononitrile + 2 H2O <=> Alanine + Ammonia (R03542, EC 3.5.5.1). Catalysed by nitrilase: DAAJ005_10465.
- gamma-Amino-gamma-cyanobutanoate <=> Glutamate. gamma-Amino-gamma-cyanobutanoate + 2 H2O <=> Glutamate + Ammonia (R01887, EC 3.5.5.1). Catalysed by nitrilase: DAAJ005_10465.
- (S)-Lactate <=> Acetate. (S)-Lactate + Oxygen <=> Acetate + CO2 + H2O (R00319, EC 1.13.12.4). Catalysed by lactate 2-monooxygenase: DAAJ005_07855.
- Acetate <=> Acetyl adenylate. ATP + Acetate <=> Diphosphate + Acetyl adenylate (R00316, EC 6.2.1.1). Catalysed by acetyl-CoA synthetase: DAAJ005_05100, acs.
- Acetyl adenylate <=> Acetyl-CoA. Acetyl adenylate + CoA <=> AMP + Acetyl-CoA (R00236, EC 6.2.1.1). Catalysed by acetyl-CoA synthetase: DAAJ005_05100, acs.
- Acetaldehyde <=> Acetate. Acetaldehyde + NAD+ + H2O <=> Acetate + NADH + H+ (R00710, EC 1.2.1.3). Catalysed by aldehyde dehydrogenase (NAD+): DAAJ005_07560.
- Pyruvate <=> (R)-Lactate. (R)-Lactate + 2 Ferricytochrome c <=> Pyruvate + 2 Ferrocytochrome c + 2 H+ (R00197, EC 1.1.2.4). Catalysed by D-lactate dehydrogenase (cytochrome): DAAJ005_04950.
- Acetyl phosphate <=> Acetate. Acetyl phosphate + H2O <=> Acetate + Orthophosphate (R00317, EC 3.6.1.7). Catalysed by acylphosphatase: DAAJ005_09505.
- Pyruvate <=> Acetyl-CoA. Pyruvate + CoA + NAD+ <=> Acetyl-CoA + CO2 + NADH + H+ (R00209, EC 1.2.1.104). Catalysed by pyruvate dehydrogenase E1 component subunit alpha: pdhA (DAAJ005_14925); pyruvate dehydrogenase E1 component subunit beta: DAAJ005_14920; pyruvate dehydrogenase E1 component: aceE (DAAJ005_17895); dihydrolipoyl dehydrogenase: lpdA; pyruvate dehydrogenase E2 component (dihydrolipoyllysine-residue acetyltransferase): DAAJ005_17900.
- Pyruvate <=> (S)-Lactate. (S)-Lactate + NAD+ <=> Pyruvate + NADH + H+ (R00703, EC 1.1.1.27). Catalysed by L-lactate dehydrogenase: DAAJ005_14255.
- Pyruvate <=> L-Cysteine. L-Cysteine + H2O <=> Hydrogen sulfide + Pyruvate + Ammonia (R00782, EC 4.4.1.13). Catalysed by cysteine-S-conjugate beta-lyase: DAAJ005_07750.
- L-Cystine <=> Thiocysteine. L-Cystine + H2O <=> Pyruvate + Ammonia + Thiocysteine (R02408, EC 4.4.1.13). Catalysed by cysteine-S-conjugate beta-lyase: DAAJ005_07750.
- L-Cysteate <=> 3-Sulfopyruvate. L-Cysteate + 2-Oxoglutarate <=> 3-Sulfopyruvate + L-Glutamate (R02433, EC 2.6.1.1). Catalysed by aspartate aminotransferase: DAAJ005_14365.
- D-Alanine <=> D-Alanyl-D-alanine. ATP + 2 D-Alanine <=> ADP + Orthophosphate + D-Alanyl-D-alanine (R01150, EC 6.3.2.4). Catalysed by D-alanine-D-alanine ligase: DAAJ005_11085.
- Pyruvate <=> Mercaptopyruvate. Mercaptopyruvate + Thioredoxin <=> Hydrogen sulfide + Pyruvate + Thioredoxin disulfide (R03105, EC 2.8.1.2). Catalysed by thiosulfate/3-mercaptopyruvate sulfurtransferase: DAAJ005_04330, DAAJ005_17605.
- 3-Sulfinylpyruvate <=> 3-Sulfino-L-alanine. 3-Sulfino-L-alanine + 2-Oxoglutarate <=> 3-Sulfinylpyruvate + L-Glutamate (R02619, EC 2.6.1.1). Catalysed by aspartate aminotransferase: DAAJ005_14365.
- L-Cysteine + [Enzyme]-cysteine <=> [Enzyme]-S-sulfanylcysteine. [Enzyme]-cysteine + L-Cysteine <=> [Enzyme]-S-sulfanylcysteine + L-Alanine (R07460, EC 2.8.1.7). Catalysed by cysteine desulfurase: DAAJ005_07375.
- Taurine <=> Sulfoacetaldehyde. Taurine + 2-Oxoglutarate <=> Sulfoacetaldehyde + L-Glutamate (R01684, EC 2.6.1.55). Catalysed by taurine---2-oxoglutarate transaminase: DAAJ005_00675.
- Mercaptopyruvate <=> L-Cysteine. L-Cysteine + 2-Oxoglutarate <=> Mercaptopyruvate + Glutamate (R00896, EC 2.6.1.1). Catalysed by aspartate aminotransferase: DAAJ005_14365.
- Phosphoenolpyruvate <=> Pyruvate. Nucleoside triphosphate + Pyruvate <=> NDP + Phosphoenolpyruvate (R02320, EC 2.7.1.40). Catalysed by pyruvate kinase: pyk.
- 2-Oxoglutarate <=> Succinyl-CoA. 2-Oxoglutarate + CoA + NAD+ <=> Succinyl-CoA + CO2 + NADH + H+ (R08549, EC 1.2.1.105). Catalysed by 2-oxoglutarate dehydrogenase E1 component: DAAJ005_02375; dihydrolipoyl dehydrogenase: lpdA; 2-oxoglutarate dehydrogenase E2 component (dihydrolipoamide succinyltransferase): odhB.
- D-Glutamate <=> D-Glutamine. D-Glutamine + H2O <=> D-Glutamate + Ammonia (R01579, EC 3.5.1.2). Catalysed by phosphoribosylformylglycinamidine synthase subunit PurQ / glutaminase: purQ.
- Succinate semialdehyde <=> 2,4-Dihydroxyhept-2-enedioate. Succinate semialdehyde + Pyruvate <=> 2,4-Dihydroxyhept-2-enedioate (R01647, EC 4.1.2.52). Catalysed by 4-hydroxy-2-oxoheptanedioate aldolase: DAAJ005_01885.
- 2-Hydroxy-6-oxoocta-2,4,7-trienoate <=> 3-Vinylcatechol. 3-Vinylcatechol + Oxygen <=> 2-Hydroxy-6-oxoocta-2,4,7-trienoate (R05404, EC 1.13.11.2). Catalysed by catechol 2,3-dioxygenase: DAAJ005_06505.
- 2-Methylpropanoyl-CoA <=> 2-Methylprop-2-enoyl-CoA. 2-Methylpropanoyl-CoA + Acceptor <=> 2-Methylprop-2-enoyl-CoA + Reduced acceptor (R02661, EC 1.3.8.7). Catalysed by acyl-CoA dehydrogenase: DAAJ005_01030, DAAJ005_01460, DAAJ005_09290.
- (S)-3-Hydroxyisobutyrate <=> (S)-Methylmalonate semialdehyde. (S)-3-Hydroxyisobutyrate + NAD+ <=> (S)-Methylmalonate semialdehyde + NADH + H+ (R05066, EC 1.1.1.31). Catalysed by 3-hydroxyisobutyrate dehydrogenase: DAAJ005_10070.
- (S)-Methylmalonate semialdehyde <=> Propanoyl-CoA. (S)-Methylmalonate semialdehyde + CoA + NAD+ <=> Propanoyl-CoA + CO2 + NADH + H+ (R00935, EC 1.2.1.27). Catalysed by malonate-semialdehyde dehydrogenase (acetylating) / methylmalonate-semialdehyde dehydrogenase: DAAJ005_00680.
- (S)-Methylmalonate semialdehyde <=> Methylmalonate. (S)-Methylmalonate semialdehyde + NAD+ + H2O <=> Methylmalonate + NADH + H+ (R03869, EC 1.2.1.3). Catalysed by aldehyde dehydrogenase (NAD+): DAAJ005_07560.
- 2-Methylpropanoyl-CoA <=> [Dihydrolipoyllysine-residue (2-methylpropanoyl)transferase] S-(2-methylpropanoyl)dihydrolipoyllysine. 2-Methylpropanoyl-CoA + Enzyme N6-(dihydrolipoyl)lysine <=> CoA + [Dihydrolipoyllysine-residue (2-methylpropanoyl)transferase] S-(2-methylpropanoyl)dihydrolipoyllysine (R02662, EC 2.3.1.168). Catalysed by 2-oxoisovalerate dehydrogenase E2 component (dihydrolipoyl transacylase): DAAJ005_18180.
- 2-Phenylacetamide <=> Phenylacetic acid. 2-Phenylacetamide + H2O <=> Phenylacetic acid + Ammonia (R02540, EC 3.5.1.4). Catalysed by amidase: DAAJ005_13730.
- (S)-4-Hydroxymandelate <=> 4-Hydroxyphenylglyoxylate. (S)-4-Hydroxymandelate + Oxygen <=> 4-Hydroxyphenylglyoxylate + Hydrogen peroxide (R06633, EC 1.1.3.46). Catalysed by 4-hydroxymandelate oxidase: DAAJ005_04280.
- 4-Hydroxyphenylacetate <=> 3,4-Dihydroxyphenylacetate. 4-Hydroxyphenylacetate + Oxygen + NADH + H+ <=> 3,4-Dihydroxyphenylacetate + NAD+ + H2O (R02698, EC 1.14.14.9). Catalysed by 4-hydroxyphenylacetate 3-monooxygenase: hpaB (DAAJ005_01865).
- Mandelonitrile <=> Prunasin. Prunasin + H2O <=> Mandelonitrile + D-Glucose (R02558, EC 3.2.1.21). Catalysed by beta-glucosidase: DAAJ005_01695, DAAJ005_09725; beta-glucosidase: DAAJ005_09740.
- Prunasin <=> Amygdalin. Prunasin + D-Glucose <=> Amygdalin + H2O (R02985, EC 3.2.1.21). Catalysed by beta-glucosidase: DAAJ005_01695, DAAJ005_09725; beta-glucosidase: DAAJ005_09740.
- Quercetin <=> Isoquercitrin. Isoquercitrin + H2O <=> Quercetin + beta-D-Glucose (R13065, EC 3.2.1.21). Catalysed by beta-glucosidase: DAAJ005_01695, DAAJ005_09725; beta-glucosidase: DAAJ005_09740.
- Itaconate <=> Itaconyl-CoA. ATP + Itaconate + CoA <=> ADP + Orthophosphate + Itaconyl-CoA (R02404, EC 6.2.1.5). Catalysed by succinyl-CoA synthetase alpha subunit: sucD; succinyl-CoA synthetase beta subunit: sucC.
- Glycerone phosphate <=> Methylglyoxal. Glycerone phosphate <=> Methylglyoxal + Orthophosphate (R01016, EC 4.2.3.3). Catalysed by methylglyoxal synthase: DAAJ005_02695.
- GTP <=> Guanosine 3'-diphosphate 5'-triphosphate. ATP + GTP <=> AMP + Guanosine 3'-diphosphate 5'-triphosphate (R00429, EC 2.7.6.5). Catalysed by GTP diphosphokinase / guanosine-3',5'-bis(diphosphate) 3'-diphosphatase: DAAJ005_05115.
- Guanosine 3',5'-bis(diphosphate) <=> GDP. Guanosine 3',5'-bis(diphosphate) + H2O <=> GDP + Diphosphate (R00336, EC 3.1.7.2). Catalysed by GTP diphosphokinase / guanosine-3',5'-bis(diphosphate) 3'-diphosphatase: DAAJ005_05115.
- GDP <=> GTP. GTP + Pyruvate <=> GDP + Phosphoenolpyruvate (R00430, EC 2.7.1.40). Catalysed by pyruvate kinase: pyk.
- Guanine <=> GMP. GMP + Diphosphate <=> Guanine + 5-Phospho-alpha-D-ribose 1-diphosphate (R01229, EC 2.4.2.22, 2.4.2.8). Catalysed by hypoxanthine phosphoribosyltransferase: hpt (DAAJ005_05415); xanthine phosphoribosyltransferase: xpt (DAAJ005_05865).
- Xanthine <=> Xanthosine 5'-phosphate. Xanthosine 5'-phosphate + Diphosphate <=> Xanthine + 5-Phospho-alpha-D-ribose 1-diphosphate (R02142, EC 2.4.2.22, 2.4.2.8). Catalysed by hypoxanthine phosphoribosyltransferase: hpt; xanthine phosphoribosyltransferase: xpt.
- Xanthosine 5'-phosphate <=> Xanthosine. Xanthosine 5'-phosphate + H2O <=> Xanthosine + Orthophosphate (R02719, EC 3.1.3.5). Catalysed by 5'-nucleotidase: DAAJ005_12840; 5'/3'-nucleotidase: surE; 5'-nucleotidase / UDP-sugar diphosphatase: DAAJ005_14795.
- Xanthosine <=> Xanthine. Xanthosine + Orthophosphate <=> Xanthine + alpha-D-Ribose 1-phosphate (R02297, EC 2.4.2.1). Catalysed by purine-nucleoside phosphorylase: deoD.
- dGTP <=> dGMP. dGTP + H2O <=> dGMP + Diphosphate (R01855, EC 3.6.1.-). Catalysed by XTP/dITP diphosphohydrolase: rdgB (DAAJ005_17175).
- dGTP <=> Deoxyguanosine. dGTP + H2O <=> Deoxyguanosine + Triphosphate (R01856, EC 3.1.5.1). Catalysed by dGTPase: DAAJ005_13040.
- Deoxyguanosine <=> dGMP. dGMP + H2O <=> Deoxyguanosine + Orthophosphate (R01968, EC 3.1.3.5). Catalysed by 5'-nucleotidase: DAAJ005_12840; 5'/3'-nucleotidase: surE; 5'-nucleotidase / UDP-sugar diphosphatase: DAAJ005_14795.
- Deoxyguanosine <=> Guanine. Deoxyguanosine + Orthophosphate <=> Guanine + 2-Deoxy-D-ribose 1-phosphate (R01969, EC 2.4.2.1). Catalysed by purine-nucleoside phosphorylase: deoD.
- Dihydrofolate <=> Folate. Dihydrofolate + NAD+ <=> Folate + NADH + H+ (R02235, EC 1.5.1.3). Catalysed by dihydrofolate reductase: DAAJ005_17625.
- Folate <=> Tetrahydrofolate. Tetrahydrofolate + 2 NAD+ <=> Folate + 2 NADH + 2 H+ (R00937, EC 1.5.1.3). Catalysed by dihydrofolate reductase: DAAJ005_17625.
- Tetrahydrofolate <=> 10-Formyltetrahydrofolate. 10-Formyltetrahydrofolate + H2O <=> Formate + Tetrahydrofolate (R00944, EC 3.5.1.10). Catalysed by formyltetrahydrofolate deformylase: purU (DAAJ005_10620).
- Folinic acid <=> 5,10-Methenyltetrahydrofolate. ATP + Folinic acid + H+ <=> ADP + Orthophosphate + 5,10-Methenyltetrahydrofolate (R02301, EC 6.3.3.2). Catalysed by 5-formyltetrahydrofolate cyclo-ligase: DAAJ005_05180, DAAJ005_16540.
- Tetrahydrofolate <=> 10-Formyltetrahydrofolate. L-Methionyl-tRNA + 10-Formyltetrahydrofolate <=> Tetrahydrofolate + N-Formylmethionyl-tRNA (R03940, EC 2.1.2.9). Catalysed by methionyl-tRNA formyltransferase: DAAJ005_07695.
- Tetrahydrofolate <=> 5,10-Methenyltetrahydrofolate. 5'-Phosphoribosylglycinamide + 5,10-Methenyltetrahydrofolate + H2O <=> 5'-Phosphoribosyl-N-formylglycinamide + Tetrahydrofolate (R04326, EC 2.1.2.2). Catalysed by phosphoribosylglycinamide formyltransferase 1: purN.
- Folate <=> Tetrahydrofolate. Tetrahydrofolate + 2 NADP+ <=> Folate + 2 NADPH + 2 H+ (R00940, EC 1.5.1.3). Catalysed by dihydrofolate reductase: DAAJ005_17625.
- Dihydrofolate <=> Folate. Dihydrofolate + NADP+ <=> Folate + NADPH + H+ (R02236, EC 1.5.1.3). Catalysed by dihydrofolate reductase: DAAJ005_17625.
- L-Methionine <=> Methanethiol. O-Acetyl-L-homoserine + Methanethiol <=> L-Methionine + Acetate (R00651, EC 2.5.1.49). Catalysed by O-acetylhomoserine (thiol)-lyase: DAAJ005_14810, DAAJ005_17255.
- Thiosulfate <=> Sulfite. Thiosulfate + Cyanide ion <=> Sulfite + Thiocyanate (R01931, EC 2.8.1.1). Catalysed by thiosulfate/3-mercaptopyruvate sulfurtransferase: DAAJ005_04330, DAAJ005_17605.
- Adenosine <=> Adenine. Adenosine + Orthophosphate <=> Adenine + alpha-D-Ribose 1-phosphate (R01561, EC 2.4.2.1). Catalysed by purine-nucleoside phosphorylase: deoD; purine-nucleoside/S-methyl-5'-thioadenosine phosphorylase / adenosine deaminase: pgeF.
- AMP <=> Adenine. AMP + Diphosphate <=> Adenine + 5-Phospho-alpha-D-ribose 1-diphosphate (R00190, EC 2.4.2.7). Catalysed by adenine phosphoribosyltransferase: DAAJ005_15435, DAAJ005_15440.
- dATP <=> dADP. dATP + Pyruvate <=> dADP + Phosphoenolpyruvate (R01138, EC 2.7.1.40). Catalysed by pyruvate kinase: pyk.
- dADP <=> dAMP. ATP + dAMP <=> ADP + dADP (R01547, EC 2.7.4.3). Catalysed by adenylate kinase: DAAJ005_10865.
- dAMP <=> Deoxyadenosine. dAMP + H2O <=> Deoxyadenosine + Orthophosphate (R02088, EC 3.1.3.5). Catalysed by 5'-nucleotidase: DAAJ005_12840; 5'/3'-nucleotidase: surE; 5'-nucleotidase / UDP-sugar diphosphatase: DAAJ005_14795.
- Deoxyadenosine <=> Adenine. Deoxyadenosine + Orthophosphate <=> Adenine + 2-Deoxy-D-ribose 1-phosphate (R02557, EC 2.4.2.1). Catalysed by purine-nucleoside phosphorylase: deoD.
- dAMP <=> Deoxyadenosine. ATP + Deoxyadenosine <=> ADP + dAMP (R02089, EC 2.7.1.76). Catalysed by deoxyadenosine/deoxycytidine kinase: DAAJ005_06940.
- Methanesulfonic acid <=> Sulfite. Methanesulfonic acid + Reduced FMN + Oxygen <=> FMN + Sulfite + H2O + Formaldehyde (R10206, EC 1.14.14.34, 1.14.14.5). Catalysed by alkanesulfonate monooxygenase: DAAJ005_13015.
- L-Methionine <=> Methanethiol. L-Methionine + H2O <=> Methanethiol + Ammonia + 2-Oxobutanoate (R00654, EC 4.4.1.11). Catalysed by methionine-gamma-lyase: DAAJ005_00665.
- Cob(I)yrinate a,c diamide <=> Adenosyl cobyrinate a,c diamide. Cob(I)yrinate a,c diamide + ATP <=> Adenosyl cobyrinate a,c diamide + Triphosphate (R05220, EC 2.5.1.17). Catalysed by cob(I)alamin adenosyltransferase: DAAJ005_12830; cob(I)alamin adenosyltransferase: cobO.
